# Metabolic pathways - Paraburkholderia largidicola (part 2 of 7)
KEGG pathway plad01100
Organism: Paraburkholderia largidicola (Prokaryotes > Bacteria > Betaproteobacteria > Paraburkholderia)
Derived from the reference map by orthology, which does not show that the pathway is active here.
Only part of this genome's gene assignments is listed here.

[Heme biosynthesis, plants and bacteria, glutamate => heme (module M00121, complete in this genome)]
6) Hydroxymethylbilane <=> Uroporphyrinogen III. Reaction R03165.
7) Uroporphyrinogen III <=> Coproporphyrinogen III. Uroporphyrinogen III <=> Coproporphyrinogen III + 4 CO2 (R03197, EC 4.1.1.37). Catalysed by uroporphyrinogen decarboxylase: hemE (PPGU16_32150).
8) Coproporphyrinogen III <=> Protoporphyrinogen IX. Coproporphyrinogen III + Oxygen <=> Protoporphyrinogen IX + 2 CO2 + 2 H2O (R03220, EC 1.3.3.3). Catalysed by coproporphyrinogen III oxidase: hemF (PPGU16_22620). Alternatively: Coproporphyrinogen III + 2 S-Adenosyl-L-methionine <=> Protoporphyrinogen IX + 2 CO2 + 2 L-Methionine + 2 5'-Deoxyadenosine (R06895, EC 1.3.98.3). Catalysed by oxygen-independent coproporphyrinogen III oxidase: hemN (PPGU16_06630).
9) Protoporphyrinogen IX <=> Protoporphyrin. Reaction R03222 or R09489 or R12605.
10) Protoporphyrin <=> Heme. Protoporphyrin + Fe2+ <=> Heme + 2 H+ (R00310, EC 4.98.1.1). Catalysed by protoporphyrin/coproporphyrin ferrochelatase: hemH (PPGU16_26430).

[NAD biosynthesis, aspartate => quinolinate => NAD (module M00115, complete in this genome)]
1) L-Aspartate <=> Iminoaspartate. L-Aspartate + Oxygen <=> Iminoaspartate + Hydrogen peroxide (R00481, EC 1.4.3.16). Catalysed by L-aspartate oxidase: nadB (PPGU16_06380). Alternatively: L-Aspartate + NAD+ <=> Iminoaspartate + NADH + H+ (R07410, EC 1.4.1.21). Catalysed by aspartate dehydrogenase: nadX (PPGU16_49820). Alternatively: L-Aspartate + NADP+ <=> Iminoaspartate + NADPH + H+ (R07407, EC 1.4.1.21). Catalysed by aspartate dehydrogenase: nadX.
2) Iminoaspartate <=> Quinolinate. Quinolinate + 2 H2O + Orthophosphate <=> Iminoaspartate + Glycerone phosphate (R04292, EC 2.5.1.72). Catalysed by quinolinate synthase: nadA (PPGU16_06360).
3) Quinolinate <=> Nicotinate D-ribonucleotide. Nicotinate D-ribonucleotide + Diphosphate + CO2 <=> Quinolinate + 5-Phospho-alpha-D-ribose 1-diphosphate (R03348, EC 2.4.2.19). Catalysed by nicotinate-nucleotide pyrophosphorylase (carboxylating): nadC (PPGU16_06370).
4) Nicotinate D-ribonucleotide <=> Deamino-NAD+. ATP + Nicotinate D-ribonucleotide <=> Diphosphate + Deamino-NAD+ (R03005, EC 2.7.7.18). Catalysed by nicotinate-nucleotide adenylyltransferase: nadD (PPGU16_22630).
5) Deamino-NAD+ <=> NAD+. ATP + Deamino-NAD+ + Ammonia <=> AMP + Diphosphate + NAD+ (R00189, EC 6.3.1.5). Catalysed by NAD+ synthase: nadE_2 (PPGU16_32970). Alternatively: ATP + Deamino-NAD+ + L-Glutamine + H2O <=> AMP + Diphosphate + NAD+ + L-Glutamate (R00257, EC 6.3.5.1). Catalysed by NAD+ synthase (glutamine-hydrolysing): nadE_1 (PPGU16_23610).

[Benzoate degradation, benzoate => catechol / methylbenzoate => methylcatechol (module M00551, complete in this genome)]
1) Benzoate <=> (1R,6S)-1,6-Dihydroxycyclohexa-2,4-diene-1-carboxylate. Benzoate + NADH + H+ + Oxygen <=> (1R,6S)-1,6-Dihydroxycyclohexa-2,4-diene-1-carboxylate + NAD+ (R05621, EC 1.14.12.10). Catalysed by benzoate/toluate 1,2-dioxygenase subunit alpha: benA (PPGU16_38040); benzoate/toluate 1,2-dioxygenase subunit beta: benB (PPGU16_38050); benzoate/toluate 1,2-dioxygenase reductase component: benC (PPGU16_38060).
2) (1R,6S)-1,6-Dihydroxycyclohexa-2,4-diene-1-carboxylate <=> Catechol. (1R,6S)-1,6-Dihydroxycyclohexa-2,4-diene-1-carboxylate + NAD+ <=> Catechol + NADH + CO2 + H+ (R00813, EC 1.3.1.25). Catalysed by dihydroxycyclohexadiene carboxylate dehydrogenase: benD (PPGU16_38070).
3) New starting compound: Toluate <=> cis-1,2-Dihydroxy-4-methylcyclohexa-3,5-diene-1-carboxylate. Toluate + Oxygen + NADH + H+ <=> cis-1,2-Dihydroxy-4-methylcyclohexa-3,5-diene-1-carboxylate + NAD+ (R05290, EC 1.14.12.-). Catalysed by benzoate/toluate 1,2-dioxygenase subunit alpha: benA; benzoate/toluate 1,2-dioxygenase subunit beta: benB; benzoate/toluate 1,2-dioxygenase reductase component: benC.
4) cis-1,2-Dihydroxy-4-methylcyclohexa-3,5-diene-1-carboxylate <=> 4-Methylcatechol. cis-1,2-Dihydroxy-4-methylcyclohexa-3,5-diene-1-carboxylate + NAD+ <=> 4-Methylcatechol + CO2 + NADH + H+ (R05292, EC 1.3.1.67). Catalysed by dihydroxycyclohexadiene carboxylate dehydrogenase: benD.
5) New starting compound: o-Toluate <=> 1,2-Dihydroxy-6-methylcyclohexa-3,5-dienecarboxylate. o-Toluate + Oxygen + NADH + H+ <=> 1,2-Dihydroxy-6-methylcyclohexa-3,5-dienecarboxylate + NAD+ (R05428, EC 1.14.12.-). Catalysed by benzoate/toluate 1,2-dioxygenase subunit alpha: benA; benzoate/toluate 1,2-dioxygenase subunit beta: benB; benzoate/toluate 1,2-dioxygenase reductase component: benC.
6) 1,2-Dihydroxy-6-methylcyclohexa-3,5-dienecarboxylate <=> 2,3-Dihydroxytoluene. 1,2-Dihydroxy-6-methylcyclohexa-3,5-dienecarboxylate + NAD+ <=> 2,3-Dihydroxytoluene + NADH + CO2 + H+ (R05314, EC 1.3.1.68). Catalysed by dihydroxycyclohexadiene carboxylate dehydrogenase: benD.
7) New starting compound: m-Methylbenzoate <=> 1,6-Dihydroxy-5-methylcyclohexa-2,4-dienecarboxylate. m-Methylbenzoate + NADH + Oxygen + H+ <=> 1,6-Dihydroxy-5-methylcyclohexa-2,4-dienecarboxylate + NAD+ (R05665, EC 1.14.12.-). Catalysed by benzoate/toluate 1,2-dioxygenase subunit alpha: benA; benzoate/toluate 1,2-dioxygenase subunit beta: benB; benzoate/toluate 1,2-dioxygenase reductase component: benC.
8) 1,6-Dihydroxy-5-methylcyclohexa-2,4-dienecarboxylate <=> 2,3-Dihydroxytoluene. 1,6-Dihydroxy-5-methylcyclohexa-2,4-dienecarboxylate + NAD+ <=> 2,3-Dihydroxytoluene + CO2 + NADH + H+ (R05309, EC 1.3.1.-). Catalysed by dihydroxycyclohexadiene carboxylate dehydrogenase: benD.

[Methylcitrate cycle (module M00982, complete in this genome)]
1) Oxaloacetate + Propanoyl-CoA <=> 2-Methylcitrate. 2-Methylcitrate + CoA <=> Propanoyl-CoA + Oxaloacetate + H2O (R00931, EC 2.3.3.5). Catalysed by 2-methylcitrate synthase: PPGU16_74210.
2) 2-Methylcitrate <=> 2-Methyl-trans-aconitate. 2-Methylcitrate <=> 2-Methyl-trans-aconitate + H2O (R11263, EC 4.2.1.117). Catalysed by 2-methylcitrate dehydratase (2-methyl-trans-aconitate forming): acnM (PPGU16_74220).
3) 2-Methyl-trans-aconitate <=> (Z)-But-2-ene-1,2,3-tricarboxylate (R11264, EC 5.3.3.-). Catalysed by 2-methylaconitate isomerase: PPGU16_74230.
4) (Z)-But-2-ene-1,2,3-tricarboxylate <=> (2S,3R)-3-Hydroxybutane-1,2,3-tricarboxylate. (2S,3R)-3-Hydroxybutane-1,2,3-tricarboxylate <=> (Z)-But-2-ene-1,2,3-tricarboxylate + H2O (R04425, EC 4.2.1.99). Catalysed by aconitate hydratase 2 / 2-methylisocitrate dehydratase: acnB (PPGU16_39830); aconitate hydratase A / 2-methylisocitrate dehydratase: citB (PPGU16_50890).
5) (2S,3R)-3-Hydroxybutane-1,2,3-tricarboxylate <=> Succinate. (2S,3R)-3-Hydroxybutane-1,2,3-tricarboxylate <=> Pyruvate + Succinate (R00409, EC 4.1.3.30). Catalysed by methylisocitrate lyase: prpB_1 (PPGU16_50930), prpB_2 (PPGU16_74200).
6) Succinate <=> Fumarate. Quinone + Succinate <=> Hydroquinone + Fumarate (R02164, EC 1.3.5.1). Catalysed by succinate dehydrogenase flavoprotein subunit: sdhA_1 (PPGU16_50990), sdhA_2 (PPGU16_75830); succinate dehydrogenase iron-sulfur subunit: sdhB-1_1 (PPGU16_51000), sdhB-1_2 (PPGU16_75820); succinate dehydrogenase cytochrome b subunit: sdhC_1 (PPGU16_50970), sdhC_2 (PPGU16_75850); succinate dehydrogenase membrane anchor subunit: sdhD_1 (PPGU16_50980), sdhD_2 (PPGU16_75840).
7) Fumarate <=> (S)-Malate. (S)-Malate <=> Fumarate + H2O (R01082, EC 4.2.1.2). Catalysed by fumarate hydratase, class II: fumC_1 (PPGU16_08690), fumC_2 (PPGU16_78530).
8) (S)-Malate <=> Oxaloacetate. (S)-Malate + NAD+ <=> Oxaloacetate + NADH + H+ (R00342, EC 1.1.1.37). Catalysed by malate dehydrogenase: mdh (PPGU16_50950).

[Citrate cycle, first carbon oxidation, oxaloacetate => 2-oxoglutarate (module M00010, complete in this genome)]
1) Oxaloacetate + Acetyl-CoA <=> Citrate. Citrate + CoA <=> Acetyl-CoA + H2O + Oxaloacetate (R00351, EC 2.3.3.5). Catalysed by 2-methylcitrate synthase: PPGU16_74210.
2) Citrate <=> Isocitrate. Citrate <=> cis-Aconitate + H2O (R01325, EC 4.2.1.3). Catalysed by aconitate hydratase 2 / 2-methylisocitrate dehydratase: acnB; aconitate hydratase A / 2-methylisocitrate dehydratase: citB. Then: Isocitrate <=> cis-Aconitate + H2O (R01900, EC 4.2.1.3). Catalysed by aconitate hydratase 2 / 2-methylisocitrate dehydratase: acnB; aconitate hydratase A / 2-methylisocitrate dehydratase: citB. Alternatively: Citrate <=> Isocitrate (R01324, EC 4.2.1.3). Catalysed by aconitate hydratase 2 / 2-methylisocitrate dehydratase: acnB; aconitate hydratase A / 2-methylisocitrate dehydratase: citB.
3) Isocitrate <=> 2-Oxoglutarate. Isocitrate + NADP+ <=> Oxalosuccinate + NADPH + H+ (R01899, EC 1.1.1.42). Catalysed by isocitrate dehydrogenase: icd (PPGU16_06200), icd2 (PPGU16_36740). Then: Oxalosuccinate <=> 2-Oxoglutarate + CO2 (R00268, EC 1.1.1.42). Catalysed by isocitrate dehydrogenase: icd, icd2. Alternatively: Isocitrate + NADP+ <=> 2-Oxoglutarate + CO2 + NADPH + H+ (R00267, EC 1.1.1.42). Catalysed by isocitrate dehydrogenase: icd, icd2.

[PreQ1 biosynthesis, GTP => 7-Aminomethyl-7-deazaguanine (module M00988, complete in this genome)]
1) GTP <=> Formamidopyrimidine nucleoside triphosphate. GTP + H2O <=> Formamidopyrimidine nucleoside triphosphate (R00428, EC 3.5.4.16). Catalysed by GTP cyclohydrolase IA: folE (PPGU16_45890); GTP cyclohydrolase IB: folE2 (PPGU16_51690).
2) Formamidopyrimidine nucleoside triphosphate <=> 2,5-Diaminopyrimidine nucleoside triphosphate. Formamidopyrimidine nucleoside triphosphate + H2O <=> 2,5-Diaminopyrimidine nucleoside triphosphate + Formate (R05046, EC 3.5.4.16). Catalysed by GTP cyclohydrolase IA: folE; GTP cyclohydrolase IB: folE2.
3) 2,5-Diaminopyrimidine nucleoside triphosphate <=> 2,5-Diamino-6-(5'-triphosphoryl-3',4'-trihydroxy-2'-oxopentyl)-amino-4-oxopyrimidine (R05048, EC 3.5.4.16). Catalysed by GTP cyclohydrolase IA: folE; GTP cyclohydrolase IB: folE2.
4) 2,5-Diamino-6-(5'-triphosphoryl-3',4'-trihydroxy-2'-oxopentyl)-amino-4-oxopyrimidine <=> 7,8-Dihydroneopterin 3'-triphosphate. 7,8-Dihydroneopterin 3'-triphosphate + H2O <=> 2,5-Diamino-6-(5'-triphosphoryl-3',4'-trihydroxy-2'-oxopentyl)-amino-4-oxopyrimidine (R04639, EC 3.5.4.16). Catalysed by GTP cyclohydrolase IA: folE; GTP cyclohydrolase IB: folE2.
5) 7,8-Dihydroneopterin 3'-triphosphate <=> 6-Carboxy-5,6,7,8-tetrahydropterin. Reaction R09959.
6) 6-Carboxy-5,6,7,8-tetrahydropterin <=> 7-Carboxy-7-carbaguanine. 6-Carboxy-5,6,7,8-tetrahydropterin <=> 7-Carboxy-7-carbaguanine + Ammonia (R10002, EC 4.3.99.3). Catalysed by 7-carboxy-7-deazaguanine synthase: queE (PPGU16_00380).
7) 7-Carboxy-7-carbaguanine <=> 7-Cyano-7-carbaguanine. 2 ATP + Ammonia + 7-Carboxy-7-carbaguanine <=> 2 AMP + 2 Diphosphate + 7-Cyano-7-carbaguanine (R09978, EC 6.3.4.20). Catalysed by 7-cyano-7-deazaguanine synthase: queC_1 (PPGU16_00370), queC_2 (PPGU16_01590).
8) 7-Cyano-7-carbaguanine <=> 7-Aminomethyl-7-carbaguanine. 7-Aminomethyl-7-carbaguanine + 2 NADP+ <=> 7-Cyano-7-carbaguanine + 2 NADPH + 2 H+ (R07605, EC 1.7.1.13). Catalysed by 7-cyano-7-deazaguanine reductase: queF (PPGU16_04020).

[Shikimate pathway, phosphoenolpyruvate + erythrose-4P => chorismate (module M00022, complete in this genome)]
1) Phosphoenolpyruvate + D-Erythrose 4-phosphate <=> 2-Dehydro-3-deoxy-D-arabino-heptonate 7-phosphate. Phosphoenolpyruvate + D-Erythrose 4-phosphate + H2O <=> 2-Dehydro-3-deoxy-D-arabino-heptonate 7-phosphate + Orthophosphate (R01826, EC 2.5.1.54). Catalysed by 3-deoxy-7-phosphoheptulonate synthase: aroG_1 (PPGU16_26520), aroG_2 (PPGU16_48460).
2) 2-Dehydro-3-deoxy-D-arabino-heptonate 7-phosphate <=> 3-Dehydroquinate. 2-Dehydro-3-deoxy-D-arabino-heptonate 7-phosphate <=> 3-Dehydroquinate + Orthophosphate (R03083, EC 4.2.3.4). Catalysed by 3-dehydroquinate synthase: aroB (PPGU16_29470).
3) 3-Dehydroquinate <=> 3-Dehydroshikimate. 3-Dehydroquinate <=> 3-Dehydroshikimate + H2O (R03084, EC 4.2.1.10). Catalysed by 3-dehydroquinate dehydratase II: aroQ_1 (PPGU16_27710), aroQ_2 (PPGU16_65920), aroQ_3 (PPGU16_76140), aroQ_4 (PPGU16_80250), aroQ_5 (PPGU16_84100).
4) 3-Dehydroshikimate <=> Shikimate. Shikimate + NADP+ <=> 3-Dehydroshikimate + NADPH + H+ (R02413, EC 1.1.1.25). Catalysed by shikimate dehydrogenase: aroE_1 (PPGU16_27650), aroE_2 (PPGU16_84110).
5) Shikimate <=> Shikimate 3-phosphate. ATP + Shikimate <=> ADP + Shikimate 3-phosphate (R02412, EC 2.7.1.71). Catalysed by shikimate kinase: aroK_2 (PPGU16_29480).
6) Shikimate 3-phosphate <=> 5-O-(1-Carboxyvinyl)-3-phosphoshikimate. Reaction R03460.
7) 5-O-(1-Carboxyvinyl)-3-phosphoshikimate <=> Chorismate. 5-O-(1-Carboxyvinyl)-3-phosphoshikimate <=> Chorismate + Orthophosphate (R01714, EC 4.2.3.5). Catalysed by chorismate synthase: aroC (PPGU16_10320).

[Ubiquinone biosynthesis, prokaryotes, chorismate (+ polyprenyl-PP) => ubiquinol (module M00117, complete in this genome)]
1) Chorismate <=> 4-Hydroxybenzoate. 4-Hydroxybenzoate + Pyruvate <=> Chorismate (R01302, EC 4.1.3.40). Catalysed by chorismate lyase: ubiC (PPGU16_23080).
2) 4-Hydroxybenzoate + all-trans-Polyprenyl diphosphate <=> 4-Hydroxy-3-polyprenylbenzoate. all-trans-Polyprenyl diphosphate + 4-Hydroxybenzoate <=> 4-Hydroxy-3-polyprenylbenzoate + Diphosphate (R05000, EC 2.5.1.39). Catalysed by 4-hydroxybenzoate polyprenyltransferase: ubiA (PPGU16_26620).
3) 4-Hydroxy-3-polyprenylbenzoate <=> 2-Polyprenylphenol. 2-Polyprenylphenol + CO2 <=> 4-Hydroxy-3-polyprenylbenzoate (R04985, EC 4.1.1.98). Catalysed by 4-hydroxy-3-polyprenylbenzoate decarboxylase: ubiD (PPGU16_06750); flavin prenyltransferase: ubiX_1 (PPGU16_28720), ubiX_2 (PPGU16_61550).
4) 2-Polyprenylphenol <=> 2-Polyprenyl-6-hydroxyphenol. Reaction R08768.
5) 2-Polyprenyl-6-hydroxyphenol <=> 2-Polyprenyl-6-methoxyphenol. 2-Polyprenyl-6-hydroxyphenol + S-Adenosyl-L-methionine <=> 2-Polyprenyl-6-methoxyphenol + S-Adenosyl-L-homocysteine (R08769, EC 2.1.1.222). Catalysed by 2-polyprenyl-6-hydroxyphenyl methylase / 3-demethylubiquinone-9 3-methyltransferase: ubiG (PPGU16_08060).
6) 2-Polyprenyl-6-methoxyphenol <=> 2-Methoxy-6-all-trans-polyprenyl-1,4-benzoquinol. Reaction R12658.
7) 2-Methoxy-6-all-trans-polyprenyl-1,4-benzoquinol <=> 5-Methoxy-2-methyl-3-(all-trans-polyprenyl)benzene-1,4-diol. S-Adenosyl-L-methionine + 2-Methoxy-6-all-trans-polyprenyl-1,4-benzoquinol <=> S-Adenosyl-L-homocysteine + 5-Methoxy-2-methyl-3-(all-trans-polyprenyl)benzene-1,4-diol (R09737, EC 2.1.1.201). Catalysed by demethylmenaquinone methyltransferase / 2-methoxy-6-polyprenyl-1,4-benzoquinol methylase: ubiE (PPGU16_04080).
8) 5-Methoxy-2-methyl-3-(all-trans-polyprenyl)benzene-1,4-diol <=> 3-Demethylubiquinol. Reaction R12067.
9) 3-Demethylubiquinol <=> Ubiquinol. S-Adenosyl-L-methionine + 3-Demethylubiquinol <=> S-Adenosyl-L-homocysteine + Ubiquinol (R12657, EC 2.1.1.64). Catalysed by 2-polyprenyl-6-hydroxyphenyl methylase / 3-demethylubiquinone-9 3-methyltransferase: ubiG.

[Threonine biosynthesis, aspartate => homoserine => threonine (module M00018, complete in this genome)]
1) L-Aspartate <=> 4-Phospho-L-aspartate. Reaction R00480 (ask), as in step 1 of module M00016.
2) 4-Phospho-L-aspartate <=> L-Aspartate 4-semialdehyde. Reaction R02291 (asd), as in step 2 of module M00016.
3) L-Aspartate 4-semialdehyde <=> L-Homoserine. L-Homoserine + NAD+ <=> L-Aspartate 4-semialdehyde + NADH + H+ (R01773, EC 1.1.1.3). Catalysed by homoserine dehydrogenase: hom (PPGU16_16690). Alternatively: L-Homoserine + NADP+ <=> L-Aspartate 4-semialdehyde + NADPH + H+ (R01775, EC 1.1.1.3). Catalysed by homoserine dehydrogenase: hom.
4) L-Homoserine <=> O-Phospho-L-homoserine. ATP + L-Homoserine <=> ADP + O-Phospho-L-homoserine (R01771, EC 2.7.1.39). Catalysed by homoserine kinase type II: thrB (PPGU16_51530).
5) O-Phospho-L-homoserine <=> L-Threonine. O-Phospho-L-homoserine + H2O <=> L-Threonine + Orthophosphate (R01466, EC 4.2.3.1). Catalysed by threonine synthase: thrC (PPGU16_16680).

[Pyrimidine deoxyribonucleotide biosynthesis, UDP => dTTP (module M00938, complete in this genome)]
1) UDP <=> dUDP. dUDP + Thioredoxin disulfide + H2O <=> Thioredoxin + UDP (R02018, EC 1.17.4.1). Catalysed by ribonucleoside-diphosphate reductase beta chain: nrdB (PPGU16_27830).
2) dUDP <=> dUTP. ATP + dUDP <=> ADP + dUTP (R02331, EC 2.7.4.6). Catalysed by nucleoside-diphosphate kinase: ndk (PPGU16_11820).
3) dUTP <=> dUMP. dUTP + H2O <=> dUMP + Diphosphate (R02100, EC 3.6.1.23). Catalysed by dUTP diphosphatase: dut (PPGU16_06260).
4) dUMP <=> dTMP. dUMP + 5,10-Methylenetetrahydrofolate <=> Dihydrofolate + dTMP (R02101, EC 2.1.1.45). Catalysed by thymidylate synthase: thyA (PPGU16_08630).
5) dTMP <=> dTDP. ATP + dTMP <=> ADP + dTDP (R02094, EC 2.7.4.9). Catalysed by dTMP kinase: tmk (PPGU16_15510).
6) dTDP <=> dTTP. ATP + dTDP <=> ADP + dTTP (R02093, EC 2.7.4.6). Catalysed by nucleoside-diphosphate kinase: ndk.

[UDP-MurNAc biosynthesis, Fru-6P => UDP-MurNAc (module M00995, complete in this genome)]
1) D-Fructose 6-phosphate <=> D-Glucosamine 6-phosphate. Reaction R00768.
2) D-Glucosamine 6-phosphate <=> alpha-D-Glucosamine 1-phosphate. alpha-D-Glucosamine 1-phosphate <=> D-Glucosamine 6-phosphate (R02060, EC 5.4.2.10). Catalysed by phosphoglucosamine mutase: glmM (PPGU16_09550).
3) alpha-D-Glucosamine 1-phosphate <=> N-Acetyl-alpha-D-glucosamine 1-phosphate. Acetyl-CoA + alpha-D-Glucosamine 1-phosphate <=> CoA + N-Acetyl-alpha-D-glucosamine 1-phosphate (R05332, EC 2.3.1.157). Catalysed by bifunctional UDP-N-acetylglucosamine pyrophosphorylase / glucosamine-1-phosphate N-acetyltransferase: glmU (PPGU16_30540).
4) N-Acetyl-alpha-D-glucosamine 1-phosphate <=> UDP-N-acetyl-alpha-D-glucosamine. UTP + N-Acetyl-alpha-D-glucosamine 1-phosphate <=> Diphosphate + UDP-N-acetyl-alpha-D-glucosamine (R00416, EC 2.7.7.23). Catalysed by bifunctional UDP-N-acetylglucosamine pyrophosphorylase / glucosamine-1-phosphate N-acetyltransferase: glmU.
5) UDP-N-acetyl-alpha-D-glucosamine <=> UDP-N-acetyl-3-(1-carboxyvinyl)-D-glucosamine. Phosphoenolpyruvate + UDP-N-acetyl-alpha-D-glucosamine <=> UDP-N-acetyl-3-(1-carboxyvinyl)-D-glucosamine + Orthophosphate (R00660, EC 2.5.1.7). Catalysed by UDP-N-acetylglucosamine 1-carboxyvinyltransferase: murA (PPGU16_29110).
6) UDP-N-acetyl-3-(1-carboxyvinyl)-D-glucosamine <=> UDP-N-acetylmuramate. UDP-N-acetylmuramate + NAD+ <=> UDP-N-acetyl-3-(1-carboxyvinyl)-D-glucosamine + NADH + H+ (R03191, EC 1.3.1.98). Catalysed by UDP-N-acetylmuramate dehydrogenase: murB (PPGU16_05640). Alternatively: UDP-N-acetylmuramate + NADP+ <=> UDP-N-acetyl-3-(1-carboxyvinyl)-D-glucosamine + NADPH + H+ (R03192, EC 1.3.1.98). Catalysed by UDP-N-acetylmuramate dehydrogenase: murB.

[Tryptophan biosynthesis, chorismate => tryptophan (module M00023, complete in this genome)]
1) Chorismate <=> Anthranilate. Chorismate + Ammonia <=> Anthranilate + Pyruvate + H2O (R00985, EC 4.1.3.27). Catalysed by anthranilate synthase component I: trpE (PPGU16_28440); anthranilate synthase component II: trpG (PPGU16_28450). Alternatively: Chorismate + L-Glutamine <=> Anthranilate + Pyruvate + L-Glutamate (R00986, EC 4.1.3.27). Catalysed by anthranilate synthase component I: trpE; anthranilate synthase component II: trpG.
2) Anthranilate <=> N-(5-Phospho-D-ribosyl)anthranilate. Reaction R01073.
3) N-(5-Phospho-D-ribosyl)anthranilate <=> 1-(2-Carboxyphenylamino)-1-deoxy-D-ribulose 5-phosphate (R03509, EC 5.3.1.24). Catalysed by phosphoribosylanthranilate isomerase: trpF (PPGU16_51110).
4) 1-(2-Carboxyphenylamino)-1-deoxy-D-ribulose 5-phosphate <=> Indoleglycerol phosphate. 1-(2-Carboxyphenylamino)-1-deoxy-D-ribulose 5-phosphate <=> Indoleglycerol phosphate + CO2 + H2O (R03508, EC 4.1.1.48). Catalysed by indole-3-glycerol phosphate synthase: trpC (PPGU16_28470).
5) Indoleglycerol phosphate <=> L-Tryptophan. L-Serine + Indoleglycerol phosphate <=> L-Tryptophan + D-Glyceraldehyde 3-phosphate + H2O (R02722, EC 4.2.1.20). Catalysed by tryptophan synthase alpha chain: trpA (PPGU16_51140).

[Ornithine biosynthesis, glutamate => ornithine (module M00028, complete in this genome)]
1) L-Glutamate <=> N-Acetyl-L-glutamate. Acetyl-CoA + L-Glutamate <=> CoA + N-Acetyl-L-glutamate (R00259, EC 2.3.1.1). Catalysed by glutamate N-acetyltransferase / amino-acid N-acetyltransferase: argJ (PPGU16_28080); amino-acid N-acetyltransferase: argA (PPGU16_11130).
2) N-Acetyl-L-glutamate <=> N-Acetyl-L-glutamate 5-phosphate. ATP + N-Acetyl-L-glutamate <=> ADP + N-Acetyl-L-glutamate 5-phosphate (R02649, EC 2.7.2.8). Catalysed by acetylglutamate kinase: argB (PPGU16_00590).
3) N-Acetyl-L-glutamate 5-phosphate <=> N-Acetyl-L-glutamate 5-semialdehyde. N-Acetyl-L-glutamate 5-semialdehyde + Orthophosphate + NADP+ <=> N-Acetyl-L-glutamate 5-phosphate + NADPH + H+ (R03443, EC 1.2.1.38). Catalysed by N-acetyl-gamma-glutamyl-phosphate reductase: argC_1 (PPGU16_30280), argC_2 (PPGU16_64460).
4) N-Acetyl-L-glutamate 5-semialdehyde <=> N-Acetylornithine. N-Acetylornithine + 2-Oxoglutarate <=> N-Acetyl-L-glutamate 5-semialdehyde + L-Glutamate (R02283, EC 2.6.1.11). Catalysed by acetylornithine/N-succinyldiaminopimelate aminotransferase: argD_1.
5) N-Acetylornithine <=> L-Ornithine. N-Acetylornithine + L-Glutamate <=> L-Ornithine + N-Acetyl-L-glutamate (R02282, EC 2.3.1.35). Catalysed by glutamate N-acetyltransferase / amino-acid N-acetyltransferase: argJ.

[Guanine ribonucleotide biosynthesis, IMP => GDP,GTP (module M00050, complete in this genome)]
1) IMP <=> Xanthosine 5'-phosphate. IMP + NAD+ + H2O <=> Xanthosine 5'-phosphate + NADH + H+ (R01130, EC 1.1.1.205). Catalysed by IMP dehydrogenase: guaB (PPGU16_12970).
2) Xanthosine 5'-phosphate <=> GMP. ATP + Xanthosine 5'-phosphate + Ammonia <=> AMP + Diphosphate + GMP (R01230, EC 6.3.5.2). Catalysed by GMP synthase (glutamine-hydrolysing): guaA (PPGU16_12990). Alternatively: ATP + Xanthosine 5'-phosphate + L-Glutamine + H2O <=> AMP + Diphosphate + GMP + L-Glutamate (R01231, EC 6.3.5.2). Catalysed by GMP synthase (glutamine-hydrolysing): guaA.
3) GMP <=> GDP. ATP + GMP <=> ADP + GDP (R00332, EC 2.7.4.8). Catalysed by guanylate kinase: gmk (PPGU16_07310).
4) GDP <=> GTP. ATP + GDP <=> ADP + GTP (R00330, EC 2.7.4.6). Catalysed by nucleoside-diphosphate kinase: ndk.

[Pyrimidine ribonucleotide biosynthesis, UMP => UDP/UTP,CDP/CTP (module M00052, complete in this genome)]
1) UMP <=> UDP. ATP + UMP <=> ADP + UDP (R00158, EC 2.7.4.22). Catalysed by uridylate kinase: pyrH (PPGU16_12740).
2) UDP <=> UTP. ATP + UDP <=> ADP + UTP (R00156, EC 2.7.4.6). Catalysed by nucleoside-diphosphate kinase: ndk.
3) UTP <=> CTP. ATP + UTP + Ammonia <=> ADP + Orthophosphate + CTP (R00571, EC 6.3.4.2). Catalysed by CTP synthase: pyrG (PPGU16_11640). Alternatively: ATP + UTP + L-Glutamine + H2O <=> ADP + Orthophosphate + CTP + L-Glutamate (R00573, EC 6.3.4.2). Catalysed by CTP synthase: pyrG.
4) CTP <=> CDP. ATP + CDP <=> ADP + CTP (R00570, EC 2.7.4.6). Catalysed by nucleoside-diphosphate kinase: ndk.

[Citrate cycle, second carbon oxidation, 2-oxoglutarate => oxaloacetate (module M00011, complete in this genome)]
1) 2-Oxoglutarate + Enzyme N6-(lipoyl)lysine => [Dihydrolipoyllysine-residue succinyltransferase] S-succinyldihydrolipoyllysine. 2-Oxoglutarate + Thiamin diphosphate <=> 3-Carboxy-1-hydroxypropyl-ThPP + CO2 (R00621, EC 1.2.4.2). Catalysed by 2-oxoglutarate dehydrogenase E1 component: sucA_1 (PPGU16_19280), sucA_2 (PPGU16_60030). Then: 3-Carboxy-1-hydroxypropyl-ThPP + Enzyme N6-(lipoyl)lysine <=> [Dihydrolipoyllysine-residue succinyltransferase] S-succinyldihydrolipoyllysine + Thiamin diphosphate (R03316, EC 1.2.4.2). Catalysed by 2-oxoglutarate dehydrogenase E1 component: sucA_1, sucA_2. Alternatively: 2-Oxoglutarate + Enzyme N6-(lipoyl)lysine <=> [Dihydrolipoyllysine-residue succinyltransferase] S-succinyldihydrolipoyllysine + CO2 (R01700, EC 1.2.4.2). Catalysed by 2-oxoglutarate dehydrogenase E1 component: sucA_1, sucA_2.
2) [Dihydrolipoyllysine-residue succinyltransferase] S-succinyldihydrolipoyllysine => Succinyl-CoA + Enzyme N6-(dihydrolipoyl)lysine. Succinyl-CoA + Enzyme N6-(dihydrolipoyl)lysine <=> CoA + [Dihydrolipoyllysine-residue succinyltransferase] S-succinyldihydrolipoyllysine (R02570, EC 2.3.1.61). Catalysed by 2-oxoglutarate dehydrogenase E2 component (dihydrolipoamide succinyltransferase): sucB (PPGU16_19270).
3) Enzyme N6-(dihydrolipoyl)lysine <=> Enzyme N6-(lipoyl)lysine. Enzyme N6-(dihydrolipoyl)lysine + NAD+ <=> Enzyme N6-(lipoyl)lysine + NADH + H+ (R07618, EC 1.8.1.4). Catalysed by dihydrolipoyl dehydrogenase: PPGU16_11360.
4) Succinyl-CoA <=> Succinate. ATP + Succinate + CoA <=> ADP + Orthophosphate + Succinyl-CoA (R00405, EC 6.2.1.5). Catalysed by succinyl-CoA synthetase beta subunit: sucC_1 (PPGU16_04790), sucC_2 (PPGU16_55220).
5) Succinate <=> Fumarate. Reaction R02164 (sdhA_1, sdhA_2, sdhB-1_1, sdhB-1_2, sdhC_1, sdhC_2, sdhD_1, sdhD_2), as in step 6 of module M00982.
6) Fumarate <=> (S)-Malate. Reaction R01082 (fumC_1, fumC_2), as in step 7 of module M00982.
7) (S)-Malate <=> Oxaloacetate. Reaction R00342 (mdh), as in step 8 of module M00982.

[Coenzyme A biosynthesis, pantothenate => CoA (module M00120, complete in this genome)]
1) Pantothenate <=> D-4'-Phosphopantothenate. ATP + Pantothenate <=> ADP + D-4'-Phosphopantothenate (R03018, EC 2.7.1.33). Catalysed by type III pantothenate kinase: coaX (PPGU16_02580).
2) D-4'-Phosphopantothenate <=> (R)-4'-Phosphopantothenoyl-L-cysteine. CTP + D-4'-Phosphopantothenate + L-Cysteine <=> CMP + Diphosphate + (R)-4'-Phosphopantothenoyl-L-cysteine (R04231, EC 6.3.2.5). Catalysed by phosphopantothenoylcysteine decarboxylase / phosphopantothenate---cysteine ligase: coaBC (PPGU16_06280).
3) (R)-4'-Phosphopantothenoyl-L-cysteine <=> Pantetheine 4'-phosphate. (R)-4'-Phosphopantothenoyl-L-cysteine <=> Pantetheine 4'-phosphate + CO2 (R03269, EC 4.1.1.36). Catalysed by phosphopantothenoylcysteine decarboxylase / phosphopantothenate---cysteine ligase: coaBC.
4) Pantetheine 4'-phosphate <=> Dephospho-CoA. ATP + Pantetheine 4'-phosphate <=> Diphosphate + Dephospho-CoA (R03035, EC 2.7.7.3). Catalysed by pantetheine-phosphate adenylyltransferase: coaD (PPGU16_03430).
5) Dephospho-CoA <=> CoA. ATP + Dephospho-CoA <=> ADP + CoA (R00130, EC 2.7.1.24). Catalysed by dephospho-CoA kinase: coaE (PPGU16_28030).

[Biotin biosynthesis, pimeloyl-ACP/CoA => biotin (module M00123, complete in this genome)]
1) Pimeloyl-[acyl-carrier protein] <=> 8-Amino-7-oxononanoate. Pimeloyl-[acyl-carrier protein] + L-Alanine <=> 8-Amino-7-oxononanoate + Acyl-carrier protein + CO2 (R10124, EC 2.3.1.47). Catalysed by 8-amino-7-oxononanoate synthase: bioF (PPGU16_02240).
2) New starting compound: Pimeloyl-CoA <=> 8-Amino-7-oxononanoate. Pimeloyl-CoA + L-Alanine <=> 8-Amino-7-oxononanoate + CoA + CO2 (R03210, EC 2.3.1.47). Catalysed by 8-amino-7-oxononanoate synthase: bioF.
3) 8-Amino-7-oxononanoate <=> 7,8-Diaminononanoate. S-Adenosyl-L-methionine + 8-Amino-7-oxononanoate <=> S-Adenosyl-4-methylthio-2-oxobutanoate + 7,8-Diaminononanoate (R03231, EC 2.6.1.62). Catalysed by adenosylmethionine---8-amino-7-oxononanoate aminotransferase: bioA (PPGU16_02250).
4) 7,8-Diaminononanoate <=> Dethiobiotin. ATP + 7,8-Diaminononanoate + CO2 <=> ADP + Orthophosphate + Dethiobiotin (R03182, EC 6.3.3.3). Catalysed by dethiobiotin synthetase: bioD (PPGU16_02230).
5) Dethiobiotin <=> Biotin. Dethiobiotin + Sulfur donor + 2 S-Adenosyl-L-methionine + 2 e- + 2 H+ <=> Biotin + 2 L-Methionine + 2 5'-Deoxyadenosine (R01078, EC 2.8.1.6). Catalysed by biotin synthase: bioB (PPGU16_02220).

[Adenine ribonucleotide biosynthesis, IMP => ADP,ATP (module M00049, complete in this genome)]
1) IMP <=> N6-(1,2-Dicarboxyethyl)-AMP. GTP + IMP + L-Aspartate <=> GDP + Orthophosphate + N6-(1,2-Dicarboxyethyl)-AMP (R01135, EC 6.3.4.4). Catalysed by adenylosuccinate synthase: purA_1 (PPGU16_11970), purA_2 (PPGU16_38600).
2) N6-(1,2-Dicarboxyethyl)-AMP <=> AMP. N6-(1,2-Dicarboxyethyl)-AMP <=> Fumarate + AMP (R01083, EC 4.3.2.2). Catalysed by adenylosuccinate lyase: purB.
3) AMP <=> ADP. ATP + AMP <=> 2 ADP (R00127, EC 2.7.4.3). Catalysed by adenylate kinase: adk (PPGU16_05710).
4) ADP <=> ATP. ATP + NDP <=> ADP + Nucleoside triphosphate (R00331, EC 2.7.4.6). Catalysed by nucleoside-diphosphate kinase: ndk.

[Histidine degradation, histidine => N-formiminoglutamate => glutamate (module M00045, complete in this genome)]
1) L-Histidine <=> Urocanate. Reaction R01168.
2) Urocanate <=> 4-Imidazolone-5-propanoate. 4-Imidazolone-5-propanoate <=> Urocanate + H2O (R02914, EC 4.2.1.49). Catalysed by urocanate hydratase: hutU (PPGU16_20390).
3) 4-Imidazolone-5-propanoate <=> N-Formimino-L-glutamate. 4-Imidazolone-5-propanoate + H2O <=> N-Formimino-L-glutamate (R02288, EC 3.5.2.7). Catalysed by imidazolonepropionase: hutI (PPGU16_20370).
4) N-Formimino-L-glutamate <=> N-Formyl-L-glutamate. N-Formimino-L-glutamate + H2O <=> N-Formyl-L-glutamate + Ammonia (R02286, EC 3.5.3.13). Catalysed by formimidoylglutamate deiminase: hutF (PPGU16_20360).
5) N-Formyl-L-glutamate <=> L-Glutamate. N-Formyl-L-glutamate + H2O <=> Formate + L-Glutamate (R00525, EC 3.5.1.68). Catalysed by N-formylglutamate deformylase: hutG (PPGU16_63770).

[Pantothenate biosynthesis, valine/L-aspartate => pantothenate (module M00119, complete in this genome)]
1) L-Valine <=> 3-Methyl-2-oxobutanoic acid. Reaction R01214 (ilvE), as in step 5 of module M00019.
2) 3-Methyl-2-oxobutanoic acid <=> 2-Dehydropantoate. 5,10-Methylenetetrahydrofolate + 3-Methyl-2-oxobutanoic acid + H2O <=> Tetrahydrofolate + 2-Dehydropantoate (R01226, EC 2.1.2.11). Catalysed by 3-methyl-2-oxobutanoate hydroxymethyltransferase: panB (PPGU16_26360).
3) 2-Dehydropantoate <=> (R)-Pantoate. Reaction R02472.
4) New starting compound: L-Aspartate <=> beta-Alanine. L-Aspartate <=> beta-Alanine + CO2 (R00489, EC 4.1.1.11). Catalysed by aspartate 1-decarboxylase: panD (PPGU16_23930).
5) (R)-Pantoate + beta-Alanine <=> Pantothenate. ATP + (R)-Pantoate + beta-Alanine <=> AMP + Diphosphate + Pantothenate (R02473, EC 6.3.2.1). Catalysed by pantoate--beta-alanine ligase: panC (PPGU16_23920).

[Entner-Doudoroff pathway, glucose-6P => glyceraldehyde-3P + pyruvate (module M00008, complete in this genome)]
1) beta-D-Glucose 6-phosphate <=> D-Glucono-1,5-lactone 6-phosphate. beta-D-Glucose 6-phosphate + NADP+ <=> D-Glucono-1,5-lactone 6-phosphate + NADPH + H+ (R02736, EC 1.1.1.363, 1.1.1.49). Catalysed by glucose-6-phosphate 1-dehydrogenase: zwf_1 (PPGU16_06880), zwf_2 (PPGU16_25340), zwf_3 (PPGU16_34070).
2) D-Glucono-1,5-lactone 6-phosphate <=> 6-Phospho-D-gluconate. D-Glucono-1,5-lactone 6-phosphate + H2O <=> 6-Phospho-D-gluconate (R02035, EC 3.1.1.31). Catalysed by 6-phosphogluconolactonase: pgl_1 (PPGU16_06870).
3) 6-Phospho-D-gluconate <=> 2-Dehydro-3-deoxy-6-phospho-D-gluconate. 6-Phospho-D-gluconate <=> 2-Dehydro-3-deoxy-6-phospho-D-gluconate + H2O (R02036, EC 4.2.1.12). Catalysed by phosphogluconate dehydratase: edd (PPGU16_27240).
4) 2-Dehydro-3-deoxy-6-phospho-D-gluconate <=> D-Glyceraldehyde 3-phosphate + Pyruvate (R05605, EC 4.1.2.14). Catalysed by 2-dehydro-3-deoxyphosphogluconate aldolase / (4S)-4-hydroxy-2-oxoglutarate aldolase: eda (PPGU16_27230).

[Glycine cleavage system (module M00621, complete in this genome)]
1) Glycine + Lipoylprotein <=> [Protein]-S8-aminomethyldihydrolipoyllysine + CO2 (R03425, EC 1.4.4.2). Catalysed by glycine cleavage system P protein (glycine dehydrogenase): gcvP (PPGU16_31950).
2) [Protein]-S8-aminomethyldihydrolipoyllysine + Tetrahydrofolate <=> Dihydrolipoylprotein + 5,10-Methylenetetrahydrofolate + Ammonia (R04125, EC 2.1.2.10). Catalysed by glycine cleavage system T protein (aminomethyltransferase): gcvT (PPGU16_31930).
3) Dihydrolipoylprotein <=> Lipoylprotein. Dihydrolipoylprotein + NAD+ <=> Lipoylprotein + NADH + H+ (R03815, EC 1.8.1.4). Catalysed by dihydrolipoyl dehydrogenase: PPGU16_11360.
